Aflatoxin biosynthesis in Rhizobium fredii (strain HH103)
Subsystem of Path2Models BMID000000141932, a genome-scale metabolic model of Rhizobium fredii (strain HH103). It holds 1 reaction and 6 genes.
The model assigns no subsystems; reactions are grouped by the KEGG pathway of their KEGG reaction, so a group may be only a fragment of its pathway. Arrows are two-way because the pipeline did not curate directions.

- H(+) + malonyl-CoA(5-) + ADP + phosphate <-> acetyl-CoA(4-) + ATP + bicarbonate in the intracellular. Acetyl-CoA:carbon-dioxide ligase (ADP-forming) (EC 6.4.1.2), encoded by SFHH103_01043 or SFHH103_01044 or SFHH103_02650 or SFHH103_03529 or SFHH103_06775 or SFHH103_06776. KEGG R00742.